Histidine metabolism in Lacticaseibacillus casei
Subsystem of Lactobacillus casei strain MJA 12 (Tjmoutinho/Lactobacillus), a genome-scale metabolic model of Lacticaseibacillus casei. It holds 15 reactions and 16 genes.
The model file names no subsystems; reactions are grouped by the subsystem or pathway that their identifiers have in BiGG, VMH, KEGG or MetaCyc, so a group may be only a fragment of its pathway.

- 2-Oxoglutarate + L-histidinol-phosphate <=> L-Glutamate + imidazole acetol-phosphate in the cytosol. 5-Amino-2-oxopentanoate:2-oxoglutarate aminotransferase (EC 2.6.1.9), encoded by 1582__SBML_DOTWSBML_DOT__peg_._844 or 1582__SBML_DOTWSBML_DOT__peg_._854.
- H2O + N-Formyl-L-glutamate <=> L-Glutamate + Formate in the cytosol. N-Formyl-L-glutamate amidohydrolase (EC 3.5.1.68), encoded by 1582__SBML_DOTWSBML_DOT__peg_._967.
- L-Glutamate + Formamide => H2O + N-Formimino-L-glutamate in the cytosol. N-Formimino-L-glutamate formiminohydrolase (EC 3.5.3.8), encoded by 1582__SBML_DOTWSBML_DOT__peg_._2123.
- L-Glutamate + 5-Formiminotetrahydrofolate <=> Tetrahydrofolate + N-Formimino-L-glutamate in the cytosol. 5-Formiminotetrahydrofolate:L-glutamate N-formiminotransferase (EC 2.1.2.5), encoded by 1582__SBML_DOTWSBML_DOT__peg_._1041.
- H2O + N-Formyl-L-aspartate <=> L-Aspartate + Formate in the cytosol. N-Formyl-L-aspartate amidohydrolase (EC 3.5.1.15, 3.5.1.8), encoded by 1582__SBML_DOTWSBML_DOT__peg_._269.
- ATP + PRPP => PPi + H+ + Phosphoribosyl-ATP in the cytosol. 1-(5-phospho-D-ribosyl)-ATP:diphosphate phospho-alpha-D-ribosyl-transferase (EC 2.4.2.17), encoded by 1582__SBML_DOTWSBML_DOT__peg_._853.
- H2O + Phosphoribosyl-ATP => PPi + 2 H+ + Phosphoribosyl-AMP in the cytosol. Phosphoribosyl-ATP pyrophosphohydrolase (EC 3.6.1.31), encoded by 1582__SBML_DOTWSBML_DOT__peg_._845 and 1582__SBML_DOTWSBML_DOT__peg_._846.
- H2O + Phosphoribosyl-AMP <=> phosphoribosylformiminoaicar-phosphate in the cytosol. 1-(5-phospho-D-ribosyl)-AMP 1,6-hydrolase (EC 3.5.4.19), encoded by 1582__SBML_DOTWSBML_DOT__peg_._845 and 1582__SBML_DOTWSBML_DOT__peg_._846.
- H+ + phosphoribosylformiminoaicar-phosphate <=> phosphoribulosylformimino-AICAR-phosphate in the cytosol. N-(5'-Phospho-D-ribosylformimino)-5-amino-1- (5''-phospho-D-ribosyl)-4-imidazolecarboxamide ketol-isomerase (EC 5.3.1.16), encoded by 1582__SBML_DOTWSBML_DOT__peg_._848.
- L-Glutamine + phosphoribulosylformimino-AICAR-phosphate => L-Glutamate + 2 H+ + D-erythro-imidazol-glycerol-phosphate + AICAR in the cytosol. Imidazole-glycerol-3-phosphate synthase (EC 2.4.2.-, 4.1.3.-, 4.3.2.10), encoded by 1582__SBML_DOTWSBML_DOT__peg_._847.
- D-erythro-imidazol-glycerol-phosphate => H2O + imidazole acetol-phosphate in the cytosol. D-erythro-1-(Imidazol-4-yl)glycerol 3-phosphate hydro-lyase (EC 4.2.1.19), encoded by 1582__SBML_DOTWSBML_DOT__peg_._850 or 1582__SBML_DOTWSBML_DOT__peg_._4.
- H2O + L-histidinol-phosphate => Phosphate + L-Histidinol in the cytosol. L-Histidinol-phosphate phosphohydrolase (EC 3.1.3.15), encoded by 1582__SBML_DOTWSBML_DOT__peg_._2592.
- NAD + L-Histidinol <=> NADH + H+ + L-Histidinal in the cytosol. L-Histidinol:NAD+ oxidoreductase (EC 1.1.1.23), encoded by 1582__SBML_DOTWSBML_DOT__peg_._851 or 1582__SBML_DOTWSBML_DOT__peg_._851.
- H2O + NAD + L-Histidinal => NADH + 2 H+ + L-Histidine in the cytosol. L-Histidinal:NAD+ oxidoreductase (EC 1.1.1.23), encoded by 1582__SBML_DOTWSBML_DOT__peg_._851 or 1582__SBML_DOTWSBML_DOT__peg_._851.
- H2O + Anserine <=> beta-Alanine + 1-Methylhistidine in the cytosol. beta-Alanyl-N(pai)-methyl-L-histidine hydrolase (EC 3.4.13.20, 3.4.13.5), encoded by 1582__SBML_DOTWSBML_DOT__peg_._1369.

Genes: 1582__SBML_DOTWSBML_DOT__peg_._844, 1582__SBML_DOTWSBML_DOT__peg_._854, 1582__SBML_DOTWSBML_DOT__peg_._853, 1582__SBML_DOTWSBML_DOT__peg_._2592, 1582__SBML_DOTWSBML_DOT__peg_._851, 1582__SBML_DOTWSBML_DOT__peg_._967, 1582__SBML_DOTWSBML_DOT__peg_._845, 1582__SBML_DOTWSBML_DOT__peg_._846, 1582__SBML_DOTWSBML_DOT__peg_._1369, 1582__SBML_DOTWSBML_DOT__peg_._848, 1582__SBML_DOTWSBML_DOT__peg_._269, 1582__SBML_DOTWSBML_DOT__peg_._847, 1582__SBML_DOTWSBML_DOT__peg_._2123, 1582__SBML_DOTWSBML_DOT__peg_._850, 1582__SBML_DOTWSBML_DOT__peg_._4, 1582__SBML_DOTWSBML_DOT__peg_._1041